One subsystem of AGORA2 Escherichia coli KTE50, a genome-scale metabolic model of Escherichia coli KTE50, version 2.01: 30 reactions and 33 genes.

reaction | equation | compartment | EC | gene rule | PMID
3-deoxy-D-manno-octulosonic-acid 8-phosphate synthease, reversible | D-Arabinose 5-phosphate + H2O + Phosphoenolpyruvate <-> 3-Deoxy-D-manno-octulosonate 8-phosphate + phosphate | cytosol | 2.5.1.55 | A1S9_RS09090 | -
3-deoxy-manno-octulosonate-8-phosphatase | H2O + 3-Deoxy-D-manno-octulosonate 8-phosphate -> 3-Deoxy-D-manno-2-octulosonate + phosphate | cytosol | 3.1.3.45 | WP_000030006.1 or A1S9_RS21235 | -
3-deoxy-manno-octulosonate cytidylyltransferase | CTP + 3-Deoxy-D-manno-2-octulosonate -> CMP-3-deoxy-D-manno-octulosonate + Diphosphate | cytosol | 2.7.7.38 | (WP_000030749.1 or A1S9_RS10455 or A1S9_RS22480 or WP_000011612.1) or (A1S9_RS14250 or WP_000922437.1 or A1S9_RS07775) | -
3-deoxy-D-manno-octulosonic acid transferase | CMP-3-deoxy-D-manno-octulosonate + KDO-lipid IV(A) <-> CMP + H+ + KDO(2)-lipid IV(A) | cytosol | 2.4.99.13 | - | -
Endotoxin Synthesis (lauroyl transferase) | Dodecanoyl-ACP (n-C12:0ACP) + KDO(2)-lipid IV(A) -> acyl carrier protein + KDO(2)-lipid IV(A) with laurate | cytosol | 2.3.1.- | A1S9_RS02880 or A1S9_RS09915 or A1S9_RS05405 | -
Endotoxin Synthesis (myristoyl transferase) | KDO(2)-lipid IV(A) with laurate + Myristoyl-ACP (n-C14:0ACP) -> acyl carrier protein + KDO(2)-lipid (A) | cytosol | 2.3.1.- | - | -
heptosyltransferase I (LPS core synthesis) | ADP-L-glycero-D-manno-heptose + KDO(2)-lipid (A) -> ADP + H+ + heptosyl-kdo2-lipidA | cytosol | 2.4.1.- | A1S9_RS19120 | -
heptosyltransferase II (LPS core synthesis) | ADP-L-glycero-D-manno-heptose + heptosyl-kdo2-lipidA -> ADP + H+ + heptosyl-heptosyl-kdo2-lipidA | cytosol | 2.4.1.- | A1S9_RS19125 | -
LPS heptose kinase I (LPS core synthesis) | ATP + heptosyl-heptosyl-kdo2-lipidA -> ADP + H+ + phospho-heptosyl-heptosyl-kdo2-lipidA | cytosol | 2.7.1.166 | A1S9_RS19090 | -
heptosyltransferase III (LPS core synthesis) | ADP-L-glycero-D-manno-heptose + phospho-heptosyl-heptosyl-kdo2-lipidA -> ADP + H+ + heptosyl-phospho-heptosyl-heptosyl-kdo2-lipidA | cytosol | 2.4.1.- | A1S9_RS19080 | -
LPS heptose kinase II (LPS core synthesis) | ATP + heptosyl-phospho-heptosyl-heptosyl-kdo2-lipidA -> ADP + H+ + phospho-heptosyl-phospho-heptosyl-heptosyl-kdo2-lipidA | cytosol | 2.7.1.167 | A1S9_RS19100 | -
3-deoxy-D-manno-octulosonic acid transferase III (LPS core biosynthesis) | CMP-3-deoxy-D-manno-octulosonate + phospho-heptosyl-phospho-heptosyl-heptosyl-kdo2-lipidA -> CMP + H+ + kdo-phospho-heptosyl-phospho-heptosyl-heptosyl-kdo2-lipidA | cytosol | 2.4.99.12 | - | -
rhamnosyltransferase I (LPS core biosynthesis) | dTDP-L-rhamnose + kdo-phospho-heptosyl-phospho-heptosyl-heptosyl-kdo2-lipidA -> dTDP + H+ + inner core oligosaccharide lipid A (E coli) | cytosol | 2.4.1.- | - | -
glucosyltransferase I (LPS core synthesis) | inner core oligosaccharide lipid A (E coli) + UDPglucose -> glucosyl-inner core oligosaccharide lipid A + H+ + UDP | cytosol | 2.4.1.- | A1S9_RS19085 | -
galactosyltransferase I (LPS core synthesis) | glucosyl-inner core oligosaccharide lipid A + UDPglucose -> galactosyl-glucosyl-inner core oligosaccharide lipid A + H+ + UDP | cytosol | 2.4.1.- | - | -
glucosyltransferase II (LPS core synthesis) | galactosyl-glucosyl-inner core oligosaccharide lipid A + UDPglucose -> glucosyl-galactosyl-glucosyl-inner core oligosaccharide lipid A + H+ + UDP | cytosol | 2.4.1.- | A1S9_RS19095 | -
glucosyltransferase III (LPS core synthesis) | glucosyl-galactosyl-glucosyl-inner core oligosaccharide lipid A + UDPglucose -> glucosyl-glucosyl-galactosyl-glucosyl-inner core oligosaccharide lipid A + H+ + UDP | cytosol | 2.4.1.- | - | -
heptosyltransferase IV (LPS core synthesis) | ADP-L-glycero-D-manno-heptose + glucosyl-glucosyl-galactosyl-glucosyl-inner core oligosaccharide lipid A -> ADP + core oligosaccharide lipid A + H+ | cytosol | 2.4.1.56 | A1S9_RS19110 | -
3-deoxy-D-manno-octulosonic acid transferase | CMP-3-deoxy-D-manno-octulosonate + 2,3,23-Tetrakis(beta-hydroxymyristoyl)-D-glucosaminyl-1,6-beta-D-glucosamine 1,4-bisphosphate -> CMP + H+ + KDO-lipid IV(A) | cytosol | 2.4.99.12 | - | -
sedoheptulose 7-phosphate isomerase (reversible) | Sedoheptulose 7-phosphate <-> D-Glycero-D-manno-heptose 7-phosphate | cytosol | 5.3.1.- | - | -
D-glycero-D-manno-heptose 7-phosphate kinase | ATP + D-Glycero-D-manno-heptose 7-phosphate -> ADP + D-Glycero-D-manno-heptose 1,7-bisphosphate + H+ | cytosol | 2.7.1.167, 2.7.7.70 | - | -
D-glycero-D-manno-heptose 1,7-bisphosphate phosphatase | D-Glycero-D-manno-heptose 1,7-bisphosphate + H2O -> D-Glycero-D-manno-heptose 1-phosphate + phosphate | cytosol | 3.1.3.82, 3.1.3.83 | A1S9_RS14120 | -
D-glycero-D-manno-hepose 1-phosphate adenyltransferase | ATP + D-Glycero-D-manno-heptose 1-phosphate + H+ -> ADP-D-glycero-D-manno-heptose + Diphosphate | cytosol | 2.7.1.167, 2.7.7.70 | - | -
ADP-D-glycero-D-manno-heptose epimerase | ADP-D-glycero-D-manno-heptose -> ADP-L-glycero-D-manno-heptose | cytosol | 5.1.3.20 | A1S9_RS19130 or (WP_001586624.1 or WP_071593582.1) | -
dTDP-4-dehydrorhamnose reductase, reversible | dTDP-4-dehydro-6-deoxy-L-mannose(2-) + H+ + NADPH <-> dTDP-L-rhamnose + NADP+ | cytosol | 1.1.1.133 | - | -
UDP-3-O-acetylglucosamine deacetylase | H2O + UDP-3-O-(3-hydroxytetradecanoyl)-N-acetylglucosamine -> Acetate + UDP-3-O-(3-hydroxytetradecanoyl)-D-glucosamine | cytosol | 3.5.1.108 | A1S9_RS14620 or WP_001586667.1 | -
UDP-3-O-(3-hydroxymyristoyl)glucosamine acyltransferase | (R)-3-Hydroxytetradecanoyl-[acyl-carrier protein] + UDP-3-O-(3-hydroxytetradecanoyl)-D-glucosamine -> acyl carrier protein + H+ + UDP-2,3-bis(3-hydroxytetradecanoyl)glucosamine | cytosol | 2.3.1.191 | A1S9_RS14230 | -
Lipid A disaccaride synthase | 2,3-Bis(3-hydroxytetradecanoyl)-beta-D-glucosaminyl 1-phosphate + UDP-2,3-bis(3-hydroxytetradecanoyl)glucosamine -> H+ + Lipid A Disaccharide + UDP | cytosol | 2.4.1.182 | WP_000139685.1 or A1S9_RS14215 | -
Tetraacyldisaccharide 4kinase | ATP + Lipid A Disaccharide -> ADP + H+ + 2,3,23-Tetrakis(beta-hydroxymyristoyl)-D-glucosaminyl-1,6-beta-D-glucosamine 1,4-bisphosphate | cytosol | 2.7.1.130 | WP_000570555.1 or A1S9_RS10470 | -
UDP-sugar hydrolase | H2O + UDP-2,3-bis(3-hydroxytetradecanoyl)glucosamine -> 2 H+ + 2,3-Bis(3-hydroxytetradecanoyl)-beta-D-glucosaminyl 1-phosphate + UMP | cytosol | 3.6.1.45 | A1S9_RS12545 | -

Subsystem: Lipopolysaccharide biosynthesis